One subsystem of AGORA 1.03 Bacteroides massiliensis B846dnLKV334 = Timone 84634 = DSM 17679 = JCM 13223, a genome-scale metabolic model of Bacteroides massiliensis B846dnLKV334 = Timone 84634 = DSM 17679 = JCM 13223: 105 reactions and 12 genes.

- 1-acyl-sn-glycerol 3-phosphate(2-) + Dodecanoyl-ACP (n-C12:0ACP) -> acyl carrier protein + 1,2-didodecanoyl-sn-glycerol 3-phosphate in the cytosol. 1-tetradecanoyl-sn-glycerol 3-phosphate O-acyltransferase (n-C12:0) (EC 2.3.1.51), encoded by g.29559.CDS.645.
- 2-methylbutanoyl-CoA(4-) + acyl carrier protein <-> 2-methylbutanoyl-ACP,2-methylbutyryl-ACP + Coenzyme A in the cytosol. 2-methylbutanoyl-CoA[acyl-carrier-protein] transferase, encoded by g.29559.CDS.472.
- 14-methyl-hexa-decanoyl-ACP + Coenzyme A <-> acyl carrier protein + fa12coa,Anteiso-C17:0 CoA Anteisoheptadecanoyl-CoA in the cytosol. 14-methyl-hexa-decanoyl-ACP[acyl-carrier-protein] transferase, encoded by g.29559.CDS.472.
- 12-methyl-tetra-decanoyl-ACP + Coenzyme A <-> acyl carrier protein + fa4coa,Anteiso-C15:0 CoA Anteisopentadecanoyl-CoA in the cytosol. 12-methyl-tetra-decanoyl-ACP[acyl-carrier-protein] transferase, encoded by g.29559.CDS.472.
- acyl carrier protein + isobutyryl-CoA(4-) <-> 2-methylpropionyl-ACP,isobutyryl-ACP + Coenzyme A in the cytosol. 2-methylpropionyl-CoA[acyl-carrier-protein] transferase, encoded by g.29559.CDS.472.
- 14-methyl-pentadecanoyl-ACP + Coenzyme A <-> acyl carrier protein + fa6coa,Iso-C16:0 CoA Isohexadecanoyl-CoA in the cytosol. 14-methyl-pentadecanoyl-ACP[acyl-carrier-protein] transferase, encoded by g.29559.CDS.472.
- 15-methyl-hexa-decanoyl-ACP + Coenzyme A <-> acyl carrier protein + fa11coa, Iso-C17:0 CoA Isoheptadecanoyl-CoA in the cytosol. 15-methyl-hexa-decanoyl-ACP[acyl-carrier-protein] transferase, encoded by g.29559.CDS.472.
- 13-methyl-tetra-decanoyl-ACP + Coenzyme A <-> acyl carrier protein + fa3coa,Iso-C15:0 CoA Isopentadecanoyl-CoA in the cytosol. 13-methyl-tetra-decanoyl-ACP[acyl-carrier-protein] transferase, encoded by g.29559.CDS.472.
- 12-methyl-tridecanoyl-ACP + Coenzyme A <-> acyl carrier protein + fa1coa,Iso-C14:0 CoA Isotetradecanoyl-CoA in the cytosol. 12-methyl-tridecanoyl-ACP[acyl-carrier-protein] transferase, encoded by g.29559.CDS.472.
- acyl carrier protein + Isovaleryl-CoA <-> 3-methylbutanoyl-ACP,isovaleryl-ACP + Coenzyme A in the cytosol. 3-methylbutanoyl-CoA[acyl-carrier-protein] transferase, encoded by g.29559.CDS.472.
- Coenzyme A + Palmitoyl-ACP (n-C16:0ACP) <-> acyl carrier protein + Palmitoyl-CoA (n-C16:0CoA) in the cytosol. hexadecanoyl-ACP[acyl-carrier-protein] transferase, encoded by g.29559.CDS.472.
- Coenzyme A + Octadecanoyl-ACP (n-C18:0ACP) <-> acyl carrier protein + Stearoyl-CoA (n-C18:0CoA) in the cytosol. stearyl-ACP[acyl-carrier-protein] transferase, encoded by g.29559.CDS.472.
- Coenzyme A + Myristoyl-ACP (n-C14:0ACP) <-> acyl carrier protein + Tetradecanoyl-CoA (n-C14:0CoA) in the cytosol. tetradecanoyl-ACP[acyl-carrier-protein] transferase, encoded by g.29559.CDS.472.
- 1-tetradecanoyl-sn-glycerol 3-phosphate + Tetradecanoyl-CoA (n-C14:0CoA) -> Coenzyme A + 1,2-ditetradecanoyl-sn-glycerol 3-phosphate in the cytosol. myristoyl-1-acylglycerol-3-phosphate O-acyltransferase, encoded by g.29559.CDS.645.
- CTP + proton + 1,2-ditetradecanoyl-sn-glycerol 3-phosphate -> CDP-1,2-ditetradecanoylglycerol + Diphosphate in the cytosol. CDP-diacylglycerol synthetase (n-C14:0) (EC 2.7.7.41), encoded by g.29559.CDS.991.
- CDP-1,2-ditetradecanoylglycerol + L-serine -> CMP + proton + phosphatidylserine (ditetradecanoyl, n-C14:0) in the cytosol. Phosphatidylserine syntase (n-C14:0), encoded by g.29559.CDS.457.
- proton + phosphatidylserine (ditetradecanoyl, n-C14:0) -> carbon dioxide + phosphatidylethanolamine (ditetradecanoyl, n-C14:0) in the cytosol. Phosphatidylserine decarboxylase (n-C14:0), encoded by g.29559.CDS.335.
- 1-octadecanoyl-sn-glycerol 3-phosphate + Stearoyl-CoA (n-C18:0CoA) -> Coenzyme A + 1,2-dioctadecanoyl-sn-glycerol 3-phosphate in the cytosol. stearoyl-1-acylglycerol-3-phosphate O-acyltransferase, encoded by g.29559.CDS.645.
- CTP + proton + 1,2-dioctadecanoyl-sn-glycerol 3-phosphate -> CDP-1,2-dioctadecanoylglycerol + Diphosphate in the cytosol. CDP-diacylglycerol synthetase (n-C18:0) (EC 2.7.7.41), encoded by g.29559.CDS.991.
- CDP-1,2-dioctadecanoylglycerol + Glycerol 3-phosphate -> CMP + proton + Phosphatidylglycerophosphate (dioctadecanoyl, n-C18:0) in the cytosol. Phosphatidylglycerol synthase (n-C18:0) (EC 2.7.8.5), encoded by unknown gene.
- Water + Phosphatidylglycerophosphate (dioctadecanoyl, n-C18:0) -> Phosphatidylglycerol (dioctadecanoyl, n-C18:0) + hydrogenphosphate in the cytosol. phosphatidylglycerol phosphate phosphatase (n-C18:0) (EC 3.1.3.27), encoded by unknown gene.
- 2 Phosphatidylglycerol (dioctadecanoyl, n-C18:0) <-> cardiolipin (tetraoctadecanoyl, n-C18:0) + Glycerol in the cytosol. stearoyl-cardiolipin synthase, encoded by g.29559.CDS.3083 or g.29559.CDS.145.
- 2 Phosphatidylglycerol (ditetradecanoyl, n-C14:0) <-> cardiolipin (tetratetradecanoyl, n-C14:0) + Glycerol in the cytosol. myristoyl-cardiolipin synthase, encoded by g.29559.CDS.145 or g.29559.CDS.3083.
- 2 Phosphatidylglycerol (dihexadecanoyl, n-C16:0) <-> cardiolipin (tetrahexadecanoyl, n-C16:0) + Glycerol in the cytosol. palmitoyl-cardiolipin synthase, encoded by g.29559.CDS.145 or g.29559.CDS.3083.
- 2 Phosphatidylglycerol (12-methyl-tetradecanoyl, anteiso-C15) <-> cardiolipin (12-methyl-tetradecanoyl, anteiso-C15) + Glycerol in the cytosol. anteisopentadecanoyl-cardiolipin synthase, encoded by g.29559.CDS.145 or g.29559.CDS.3083.
- 2 Phosphatidylglycerol (14-methyl-hexadecanoyl, anteiso-C17) <-> cardiolipin (14-methyl-hexadecanoyl, anteiso-C17) + Glycerol in the cytosol. anteisoheptadecanoyl-cardiolipin synthase, encoded by g.29559.CDS.3083 or g.29559.CDS.145.
- 2 Phosphatidylglycerol (12-methyltridecanoyl, iso-C14) <-> cardiolipin (12-methyl-tridecanoyl, iso-C14) + Glycerol in the cytosol. isotetradecanoyl-cardiolipin synthase, encoded by g.29559.CDS.145 or g.29559.CDS.3083.
- 2 Phosphatidylglycerol (13-methyltetradecanoyl, iso-C15) <-> cardiolipin (13-methyl-tetradecanoyl, iso-C15) + Glycerol in the cytosol. isopentadecanoyl-cardiolipin synthase, encoded by g.29559.CDS.3083 or g.29559.CDS.145.
- 2 Phosphatidylglycerol (14-methylpentadecanoyl, iso-C16) <-> cardiolipin (14-methyl-pentadecanoyl, iso-C16) + Glycerol in the cytosol. isohexadecanoyl-cardiolipin synthase, encoded by g.29559.CDS.145 or g.29559.CDS.3083.
- 2 Phosphatidylglycerol (15-methyl-hexadecanoyl, iso-C17) <-> cardiolipin (15-methyl-hexadecanoyl, iso-C17) + Glycerol in the cytosol. isoheptadecanoyl-cardiolipin synthase, encoded by g.29559.CDS.145 or g.29559.CDS.3083.
- CDP-1,2-dioctadecanoylglycerol + L-serine -> CMP + proton + phosphatidylserine (dioctadecanoyl, n-C18:0) in the cytosol. Phosphatidylserine syntase (n-C18:0) (EC 2.7.8.8), encoded by g.29559.CDS.457.
- proton + phosphatidylserine (dioctadecanoyl, n-C18:0) -> carbon dioxide + phosphatidylethanolamine (dioctadecanoyl, n-C18:0) in the cytosol. Phosphatidylserine decarboxylase (n-C18:0) (EC 4.1.1.65), encoded by g.29559.CDS.335.
- Water + 1,2-dioctadecanoyl-sn-glycerol 3-phosphate -> 1,2-Diacyl-sn-glycerol (dioctadecanoyl, n-C18:0) + hydrogenphosphate in the cytosol. Phosphatidate phosphatase (n-C18:0), no gene assigned.
- 1,2-Diacyl-sn-glycerol (dioctadecanoyl, n-C18:0) + ATP -> ADP + proton + 1,2-dioctadecanoyl-sn-glycerol 3-phosphate in the cytosol. diacylglycerol kinase (n-C18:0), encoded by g.29559.CDS.223.
- 1-hexadecanoyl-sn-glycerol 3-phosphate + Palmitoyl-CoA (n-C16:0CoA) -> Coenzyme A + 1,2-dihexadecanoyl-sn-glycerol 3-phosphate in the cytosol. palmitoyl-1-acylglycerol-3-phosphate O-acyltransferase, encoded by g.29559.CDS.645.
- CTP + proton + 1,2-dihexadecanoyl-sn-glycerol 3-phosphate -> CDP-1,2-dihexadecanoylglycerol + Diphosphate in the cytosol. CDP-diacylglycerol synthetase (n-C16:0) (EC 2.7.7.41), encoded by g.29559.CDS.991.
- CDP-1,2-dihexadecanoylglycerol + L-serine -> CMP + proton + phosphatidylserine (dihexadecanoyl, n-C16:0) in the cytosol. Phosphatidylserine syntase (n-C16:0) (EC 2.7.8.8), encoded by g.29559.CDS.457.
- proton + phosphatidylserine (dihexadecanoyl, n-C16:0) -> carbon dioxide + phosphatidylethanolamine (dihexadecanoyl, n-C16:0) in the cytosol. Phosphatidylserine decarboxylase (n-C16:0) (EC 4.1.1.65), encoded by g.29559.CDS.335.
- 1-isotetradecanoyl-sn-glycerol 3-phosphate (12-methyl-tridecanoyl, iso-C14) + fa1coa,Iso-C14:0 CoA Isotetradecanoyl-CoA -> Coenzyme A + proton + 1,2-diisotetradecanoyl-sn-glycerol 3-phosphate (12-methyl-tridecanoyl, iso-C14) in the cytosol. isotetradecanoyl-1-acylglycerol-3-phosphate O-acyltransferase, encoded by g.29559.CDS.645.
- CTP + proton + 1,2-diisotetradecanoyl-sn-glycerol 3-phosphate (12-methyl-tridecanoyl, iso-C14) -> CDP-1,2-diisotetradecanoylglycerol (12-methyl-tridecanoyl, iso-C14) + Diphosphate in the cytosol. isotetradecanoyl-phosphatidate cytidylyltransferase, encoded by g.29559.CDS.991.
- CDP-1,2-diisotetradecanoylglycerol (12-methyl-tridecanoyl, iso-C14) + L-serine -> CMP + proton + Phosphatidylserine (12-methyl-tridecanoyl, iso-C14) in the cytosol. isotetradecanoyl-CDPdiacylglycerol-serine O-phosphatidyltransferase, encoded by g.29559.CDS.457.
- proton + Phosphatidylserine (12-methyl-tridecanoyl, iso-C14) -> carbon dioxide + Phosphatidylethanolamine (12-methyl-tridecanoyl, iso-C14) in the cytosol. isotetradecanoyl-phosphatidylserine decarboxylase, encoded by g.29559.CDS.335.
- 1-isopentadecanoyl-sn-glycerol 3-phosphate (13-methyl-tetradecanoyl, iso-C15) + fa3coa,Iso-C15:0 CoA Isopentadecanoyl-CoA -> Coenzyme A + proton + 1,2-diisopentadecanoyl-sn-glycerol 3-phosphate (13-methyl-tetradecanoyl, iso-C15) in the cytosol. isopentadecanoyl-1-acylglycerol-3-phosphate O-acyltransferase, encoded by g.29559.CDS.645.
- CTP + proton + 1,2-diisopentadecanoyl-sn-glycerol 3-phosphate (13-methyl-tetradecanoyl, iso-C15) -> CDP-1,2-diisopentadecanoylglycerol (13-methyl-tetradecanoyl, iso-C15) + Diphosphate in the cytosol. isopentadecanoyl-phosphatidate cytidylyltransferase, encoded by g.29559.CDS.991.
- CDP-1,2-diisopentadecanoylglycerol (13-methyl-tetradecanoyl, iso-C15) + L-serine -> CMP + proton + Phosphatidylserine (13-methyl-tetradecanoyl, iso-C15) in the cytosol. isopentadecanoyl-CDPdiacylglycerol-serine O-phosphatidyltransferase, encoded by g.29559.CDS.457.
- proton + Phosphatidylserine (13-methyl-tetradecanoyl, iso-C15) -> carbon dioxide + Phosphatidylethanolamine (13-methyl-tetradecanoyl, iso-C15) in the cytosol. isopentadecanoyl-phosphatidylserine decarboxylase, encoded by g.29559.CDS.335.
- 1-isoheptadecanoyl-sn-glycerol 3-phosphate (15-methyl-hexadecanoyl, iso-C17) + fa11coa, Iso-C17:0 CoA Isoheptadecanoyl-CoA -> Coenzyme A + 1,2-diisoheptadecanoyl-sn-glycerol 3-phosphate (15-methyl-hexadecanoyl, iso-C17) in the cytosol. isoheptadecanoyl-1-acylglycerol-3-phosphate O-acyltransferase, encoded by g.29559.CDS.645.
- CTP + proton + 1,2-diisoheptadecanoyl-sn-glycerol 3-phosphate (15-methyl-hexadecanoyl, iso-C17) -> CDP-1,2-diisoheptadecanoylglycerol (15-methyl-hexadecanoyl, iso-C17) + Diphosphate in the cytosol. isoheptadecanoyl-phosphatidate cytidylyltransferase, encoded by g.29559.CDS.991.
- CDP-1,2-diisoheptadecanoylglycerol (15-methyl-hexadecanoyl, iso-C17) + Glycerol 3-phosphate -> CMP + proton + Phosphatidylglycerophosphate (15-methyl-hexadecanoyl, iso-C17) in the cytosol. isoheptadecanoyl-CDPdiacylglycerolsn-glycerol-3-phosphate 3-phosphatidyltransferase, encoded by unknown gene.
- Water + Phosphatidylglycerophosphate (15-methyl-hexadecanoyl, iso-C17) -> Phosphatidylglycerol (15-methyl-hexadecanoyl, iso-C17) + hydrogenphosphate in the cytosol. isoheptadecanoyl-Phosphatidylglycerophosphate phosphohydrolase, encoded by unknown gene.
- CDP-1,2-diisoheptadecanoylglycerol (15-methyl-hexadecanoyl, iso-C17) + L-serine -> CMP + proton + Phosphatidylserine (15-methyl-hexadecanoyl, iso-C17) in the cytosol. isoheptadecanoyl-CDPdiacylglycerol-serine O-phosphatidyltransferase, encoded by g.29559.CDS.457.
- proton + Phosphatidylserine (15-methyl-hexadecanoyl, iso-C17) -> carbon dioxide + Phosphatidylethanolamine (15-methyl-hexadecanoyl, iso-C17) in the cytosol. isoheptadecanoyl-phosphatidylserine decarboxylase, encoded by g.29559.CDS.335.
- Water + 1,2-diisoheptadecanoyl-sn-glycerol 3-phosphate (15-methyl-hexadecanoyl, iso-C17) -> 1,2-Diisoheptadecanoyl-sn-glycerol + hydrogenphosphate in the cytosol. isoheptadecanoyl-phosphatidic acid phosphatase, no gene assigned.
- 1,2-Diisoheptadecanoyl-sn-glycerol + ATP -> ADP + proton + 1,2-diisoheptadecanoyl-sn-glycerol 3-phosphate (15-methyl-hexadecanoyl, iso-C17) in the cytosol. isoheptadecanoyl-Diacylglycerol kinase, encoded by g.29559.CDS.223.
- Glycerol 3-phosphate + fa11coa, Iso-C17:0 CoA Isoheptadecanoyl-CoA -> 1-isoheptadecanoyl-sn-glycerol 3-phosphate (15-methyl-hexadecanoyl, iso-C17) + Coenzyme A in the cytosol. isoheptadecanoyl-glycerol-3-phosphate O-acyltransferase, encoded by unknown gene.
- 1-isohexadecanoyl-sn-glycerol 3-phosphate (14-methyl-pentadecanoyl, iso-C16) + fa6coa,Iso-C16:0 CoA Isohexadecanoyl-CoA -> Coenzyme A + proton + 1,2-diisohexadecanoyl-sn-glycerol 3-phosphate (14-methyl-pentadecanoyl, iso-C16) in the cytosol. isohexadecanoyl-1-acylglycerol-3-phosphate O-acyltransferase, encoded by g.29559.CDS.645.
- CTP + proton + 1,2-diisohexadecanoyl-sn-glycerol 3-phosphate (14-methyl-pentadecanoyl, iso-C16) -> CDP-1,2-diisohexadecanoylglycerol (14-methyl-pentadecanoyl, iso-C16) + Diphosphate in the cytosol. isohexadecanoyl-phosphatidate cytidylyltransferase, encoded by g.29559.CDS.991.
- CDP-1,2-diisohexadecanoylglycerol (14-methyl-pentadecanoyl, iso-C16) + L-serine -> CMP + proton + Phosphatidylserine (14-methyl-pentadecanoyl, iso-C16) in the cytosol. isohexadecanoyl-CDPdiacylglycerol-serine O-phosphatidyltransferase, encoded by g.29559.CDS.457.
- proton + Phosphatidylserine (14-methyl-pentadecanoyl, iso-C16) -> carbon dioxide + Phosphatidylethanolamine (14-methyl-pentadecanoyl, iso-C16) in the cytosol. isohexadecanoyl-phosphatidylserine decarboxylase, encoded by g.29559.CDS.335.
- 1-anteisopentadecanoyl-sn-glycerol 3-phosphate (12-methyl-tetradecanoyl, anteiso-C15) + fa4coa,Anteiso-C15:0 CoA Anteisopentadecanoyl-CoA -> Coenzyme A + proton + 1,2-dianteisopentadecanoyl-sn-glycerol 3-phosphate (12-methyl-tetradecanoyl, anteiso-C15) in the cytosol. anteisopentadecanoyl-1-acylglycerol-3-phosphate O-acyltransferase, encoded by g.29559.CDS.645.
- CTP + proton + 1,2-dianteisopentadecanoyl-sn-glycerol 3-phosphate (12-methyl-tetradecanoyl, anteiso-C15) -> CDP-1,2-dianteisopentadecanoylglycerol (12-methyl-tetradecanoyl, anteiso-C15) + Diphosphate in the cytosol. anteisopentadecanoyl-phosphatidate cytidylyltransferase, encoded by g.29559.CDS.991.
- CDP-1,2-dianteisopentadecanoylglycerol (12-methyl-tetradecanoyl, anteiso-C15) + L-serine -> CMP + proton + Phosphatidylserine (12-methyl-tetradecanoyl, anteiso-C15) in the cytosol. anteisopentadecanoyl-CDPdiacylglycerol-serine O-phosphatidyltransferase, encoded by g.29559.CDS.457.
- proton + Phosphatidylserine (12-methyl-tetradecanoyl, anteiso-C15) -> carbon dioxide + Phosphatidylethanolamine (12-methyl-tetradecanoyl, anteiso-C15) in the cytosol. anteisopentadecanoyl-phosphatidylserine decarboxylase, encoded by g.29559.CDS.335.
- 1-anteisoheptadecanoyl-sn-glycerol 3-phosphate (14-methyl-hexadecanoyl, anteiso-C17) + fa12coa,Anteiso-C17:0 CoA Anteisoheptadecanoyl-CoA -> Coenzyme A + 1,2-dianteisoheptadecanoyl-sn-glycerol 3-phosphate (14-methyl-hexadecanoyl, anteiso-C17) in the cytosol. anteisoheptadecanoyl-1-acylglycerol-3-phosphate O-acyltransferase, encoded by g.29559.CDS.645.
- CTP + proton + 1,2-dianteisoheptadecanoyl-sn-glycerol 3-phosphate (14-methyl-hexadecanoyl, anteiso-C17) -> CDP-1,2-dianteisoheptadecanoylglycerol (14-methyl-hexadecanoyl, anteiso-C17) + Diphosphate in the cytosol. anteisoheptadecanoyl-phosphatidate cytidylyltransferase, encoded by g.29559.CDS.991.
- CDP-1,2-dianteisoheptadecanoylglycerol (14-methyl-hexadecanoyl, anteiso-C17) + Glycerol 3-phosphate -> CMP + proton + Phosphatidylglycerophosphate (14-methyl-hexadecanoyl, anteiso-C17) in the cytosol. anteisoheptadecanoyl-CDPdiacylglycerolsn-glycerol-3-phosphate 3-phosphatidyltransferase, encoded by unknown gene.
- Water + Phosphatidylglycerophosphate (14-methyl-hexadecanoyl, anteiso-C17) -> Phosphatidylglycerol (14-methyl-hexadecanoyl, anteiso-C17) + hydrogenphosphate in the cytosol. anteisoheptadecanoyl-Phosphatidylglycerophosphate phosphohydrolase, encoded by unknown gene.
- CDP-1,2-dianteisoheptadecanoylglycerol (14-methyl-hexadecanoyl, anteiso-C17) + L-serine -> CMP + proton + Phosphatidylserine (14-methyl-hexadecanoyl, anteiso-C17) in the cytosol. anteisoheptadecanoyl-CDPdiacylglycerol-serine O-phosphatidyltransferase, encoded by g.29559.CDS.457.
- proton + Phosphatidylserine (14-methyl-hexadecanoyl, anteiso-C17) -> carbon dioxide + Phosphatidylethanolamine (14-methyl-hexadecanoyl, anteiso-C17) in the cytosol. anteisoheptadecanoyl-phosphatidylserine decarboxylase, encoded by g.29559.CDS.335.
- Water + 1,2-dianteisoheptadecanoyl-sn-glycerol 3-phosphate (14-methyl-hexadecanoyl, anteiso-C17) -> 1,2-Dianteisoheptadecanoyl-sn-glycerol + hydrogenphosphate in the cytosol. anteisoheptadecanoyl-phosphatidic acid phosphatase, no gene assigned.
- 1,2-Dianteisoheptadecanoyl-sn-glycerol + ATP -> ADP + proton + 1,2-dianteisoheptadecanoyl-sn-glycerol 3-phosphate (14-methyl-hexadecanoyl, anteiso-C17) in the cytosol. anteisoheptadecanoyl-Diacylglycerol kinase, encoded by g.29559.CDS.223.
- fa12coa,Anteiso-C17:0 CoA Anteisoheptadecanoyl-CoA + Glycerol 3-phosphate -> 1-anteisoheptadecanoyl-sn-glycerol 3-phosphate (14-methyl-hexadecanoyl, anteiso-C17) + Coenzyme A in the cytosol. anteisoheptadecanoyl-glycerol-3-phosphate O-acyltransferase, encoded by unknown gene.
- CTP + proton + 1,2-didodecanoyl-sn-glycerol 3-phosphate -> CDP-1,2-didodecanoylglycerol + Diphosphate in the cytosol. CDP-diacylglycerol synthetase (n-C12:0) (EC 2.7.7.41), encoded by g.29559.CDS.991.
- CDP-1,2-didodecanoylglycerol + L-serine -> CMP + proton + phosphatidylserine (didodecanoyl, n-C12:0) in the cytosol. Phosphatidylserine syntase (n-C12:0) (EC 2.7.8.8), encoded by g.29559.CDS.457.
- proton + phosphatidylserine (didodecanoyl, n-C12:0) -> carbon dioxide + phosphatidylethanolamine (didodecanoyl, n-C12:0) in the cytosol. Phosphatidylserine decarboxylase (n-C12:0) (EC 4.1.1.65), encoded by g.29559.CDS.335.
- 1-tetradec-7-enoyl-sn-glycerol 3-phosphate + cis-tetradec-7-enoyl-[acyl-carrier protein] (n-C14:1) -> acyl carrier protein + 1,2-ditetradec-7-enoyl-sn-glycerol 3-phosphate in the cytosol. 1-tetradec-7-enoyl-sn-glycerol 3-phosphate O-acyltransferase (n-C14:1) (EC 2.3.1.51), encoded by g.29559.CDS.645.
- CTP + proton + 1,2-ditetradec-7-enoyl-sn-glycerol 3-phosphate -> CDP-1,2-ditetradec-7-enoylglycerol + Diphosphate in the cytosol. CDP-diacylglycerol synthetase (n-C14:1) (EC 2.7.7.41), encoded by g.29559.CDS.991.
- CDP-1,2-ditetradec-7-enoylglycerol + L-serine -> CMP + proton + phosphatidylserine (ditetradec-7-enoyl, n-C14:1) in the cytosol. Phosphatidylserine syntase (n-C14:1), encoded by g.29559.CDS.457.
- proton + phosphatidylserine (ditetradec-7-enoyl, n-C14:1) -> carbon dioxide + phosphatidylethanolamine (ditetradec-7-enoyl, n-C14:1) in the cytosol. Phosphatidylserine decarboxylase (n-C14:1), encoded by g.29559.CDS.335.
- 1-hexadecanoyl-sn-glycerol 3-phosphate + Palmitoyl-ACP (n-C16:0ACP) -> acyl carrier protein + 1,2-dihexadecanoyl-sn-glycerol 3-phosphate in the cytosol. 1-hexadecanoyl-sn-glycerol 3-phosphate O-acyltransferase (n-C16:0) (EC 2.3.1.51), encoded by g.29559.CDS.645.
- 1-hexadec-9-enoyl-sn-glycerol 3-phosphate + cis-hexadec-9-enoyl-[acyl-carrier protein] (n-C16:1) -> acyl carrier protein + 1,2-dihexadec-9-enoyl-sn-glycerol 3-phosphate in the cytosol. 1-hexadec-7-enoyl-sn-glycerol 3-phosphate O-acyltransferase (n-C16:1) (EC 2.3.1.51), encoded by g.29559.CDS.645.
- CTP + proton + 1,2-dihexadec-9-enoyl-sn-glycerol 3-phosphate -> CDP-1,2-dihexadec-9-enoylglycerol + Diphosphate in the cytosol. CDP-diacylglycerol synthetase (n-C16:1) (EC 2.7.7.41), encoded by g.29559.CDS.991.
- CDP-1,2-dihexadec-9-enoylglycerol + L-serine -> CMP + proton + phosphatidylserine (dihexadec-9-enoyl, n-C16:1) in the cytosol. Phosphatidylserine syntase (n-C16:1) (EC 2.7.8.8), encoded by g.29559.CDS.457.
- proton + phosphatidylserine (dihexadec-9-enoyl, n-C16:1) -> carbon dioxide + phosphatidylethanolamine (dihexadec-9enoyl, n-C16:1) in the cytosol. Phosphatidylserine decarboxylase (n-C16:1) (EC 4.1.1.65), encoded by g.29559.CDS.335.
- 1-octadecanoyl-sn-glycerol 3-phosphate + Octadecanoyl-ACP (n-C18:0ACP) -> acyl carrier protein + 1,2-dioctadecanoyl-sn-glycerol 3-phosphate in the cytosol. 1-octadecanoyl-sn-glycerol 3-phosphate O-acyltransferase (n-C18:0) (EC 2.3.1.51), encoded by g.29559.CDS.645.
- 1-octadec-11-enoyl-sn-glycerol 3-phosphate + cis-octadec-11-enoyl-[acyl-carrier protein] (n-C18:1) -> acyl carrier protein + 1,2-dioctadec-11-enoyl-sn-glycerol 3-phosphate in the cytosol. 1-octadec-7-enoyl-sn-glycerol 3-phosphate O-acyltransferase (n-C18:1) (EC 2.3.1.51), encoded by g.29559.CDS.645.
- CTP + proton + 1,2-dioctadec-11-enoyl-sn-glycerol 3-phosphate -> CDP-1,2-dioctadec-11-enoylglycerol + Diphosphate in the cytosol. CDP-diacylglycerol synthetase (n-C18:1) (EC 2.7.7.41), encoded by g.29559.CDS.991.
- CDP-1,2-dioctadec-11-enoylglycerol + L-serine -> CMP + proton + phosphatidylserine (dioctadec-11-enoyl, n-C18:1) in the cytosol. Phosphatidylserine syntase (n-C18:1) (EC 2.7.8.8), encoded by g.29559.CDS.457.
- proton + phosphatidylserine (dioctadec-11-enoyl, n-C18:1) -> carbon dioxide + phosphatidylethanolamine (dioctadec-11-enoyl, n-C18:1) in the cytosol. Phosphatidylserine decarboxylase (n-C18:1) (EC 4.1.1.65), encoded by g.29559.CDS.335.
- 1,2-Diacyl-sn-glycerol (didodecanoyl, n-C12:0) + ATP -> ADP + proton + 1,2-didodecanoyl-sn-glycerol 3-phosphate in the cytosol. diacylglycerol kinase (n-C12:0), encoded by g.29559.CDS.223.
- 1,2-Diacyl-sn-glycerol (ditetradecanoyl, n-C14:0) + ATP -> ADP + proton + 1,2-ditetradecanoyl-sn-glycerol 3-phosphate in the cytosol. diacylglycerol kinase (n-C14:0), encoded by g.29559.CDS.223.
- 1,2-Diacyl-sn-glycerol (ditetradec-7-enoyl, n-C14:1) + ATP -> ADP + proton + 1,2-ditetradec-7-enoyl-sn-glycerol 3-phosphate in the cytosol. diacylglycerol kinase (n-C14:1), encoded by g.29559.CDS.223.
- 1,2-Diacyl-sn-glycerol (dihexadecanoyl, n-C16:0) + ATP -> ADP + proton + 1,2-dihexadecanoyl-sn-glycerol 3-phosphate in the cytosol. diacylglycerol kinase (n-C16:0) (EC 2.7.1.107), encoded by g.29559.CDS.223.
- 1,2-Diacyl-sn-glycerol (dihexadec-9-enoyl, n-C16:1) + ATP -> ADP + proton + 1,2-dihexadec-9-enoyl-sn-glycerol 3-phosphate in the cytosol. diacylglycerol kinase (n-C16:1), encoded by g.29559.CDS.223.
- 1,2-Diacyl-sn-glycerol (dioctadec-11-enoyl, n-C18:1) + ATP -> ADP + proton + 1,2-dioctadec-11-enoyl-sn-glycerol 3-phosphate in the cytosol. diacylglycerol kinase (n-C18:1), encoded by g.29559.CDS.223.
- Glycerol 3-phosphate + Myristoyl-ACP (n-C14:0ACP) -> 1-tetradecanoyl-sn-glycerol 3-phosphate + acyl carrier protein in the cytosol. glycerol-3-phosphate acyltransferase (C14:0) (EC 2.3.1.15), no gene assigned.
- 1-tetradecanoyl-sn-glycerol 3-phosphate + Myristoyl-ACP (n-C14:0ACP) -> acyl carrier protein + 1,2-ditetradecanoyl-sn-glycerol 3-phosphate in the cytosol. 1-tetradecanoyl-sn-glycerol 3-phosphate O-acyltransferase (n-C14:0) (EC 2.3.1.51), encoded by g.29559.CDS.645.
- Glycerol 3-phosphate + Nicotinamide adenine dinucleotide <-> Dihydroxyacetone phosphate + proton + Nicotinamide adenine dinucleotide - reduced in the cytosol. Glycerol-3-Phosphate Dehydrogenase (NAD) (EC 1.1.1.8, 1.1.1.94), encoded by g.29559.CDS.969 or g.29559.CDS.969.
- Dihydroxyacetone phosphate + Water -> glycerone + hydrogenphosphate in the cytosol. Alkaline Phosphatase (EC 3.1.3, 3.1.3.1, 3.1.3.2), encoded by g.29559.CDS.2541 or g.29559.CDS.194.
- Glycerol 3-phosphate + Nicotinamide adenine dinucleotide phosphate <-> Dihydroxyacetone phosphate + proton + Nicotinamide adenine dinucleotide phosphate - reduced in the cytosol. glycerol-3-phosphate dehydrogenase (NADP) (EC 1.1.1.94), encoded by g.29559.CDS.969 or g.29559.CDS.969.
- 1,2-Dianteisopentadecanoyl-sn-glycerol + ATP -> ADP + proton + 1,2-dianteisopentadecanoyl-sn-glycerol 3-phosphate (12-methyl-tetradecanoyl, anteiso-C15) in the cytosol. anteisopentadecanoyl-Diacylglycerol kinase, encoded by g.29559.CDS.223.
- 1,2-Diisohexadecanoyl-sn-glycerol + ATP -> ADP + proton + 1,2-diisohexadecanoyl-sn-glycerol 3-phosphate (14-methyl-pentadecanoyl, iso-C16) in the cytosol. isohexadecanoyl-Diacylglycerol kinase, encoded by g.29559.CDS.223.
- 1,2-Diisopentadecanoyl-sn-glycerol + ATP -> ADP + proton + 1,2-diisopentadecanoyl-sn-glycerol 3-phosphate (13-methyl-tetradecanoyl, iso-C15) in the cytosol. isopentadecanoyl-Diacylglycerol kinase, encoded by g.29559.CDS.223.
- 1,2-Diisotetradecanoyl-sn-glycerol + ATP -> ADP + proton + 1,2-diisotetradecanoyl-sn-glycerol 3-phosphate (12-methyl-tridecanoyl, iso-C14) in the cytosol. isotetradecanoyl-Diacylglycerol kinase, encoded by g.29559.CDS.223.
- CTP + O-phosphonatoethanaminium(1-) + proton -> CDP-ethanolamine(1-) + Diphosphate in the cytosol. Phosphoethanolamine Cytidyltransferase (EC 2.7.7.14), encoded by g.29559.CDS.3833.

Subsystem: Glycerophospholipid metabolism